Phosphatidylethanolamine Biosynthesis PE(20:0/22:5(4Z,7Z,10Z,13Z,16Z)) (SMP0082532, PW083550)

Organism: Bos taurus
Category: Metabolite Pathway / Metabolic
Propagated by homology from SMP0015427

Description:
Phosphatidylethanolamines (PE) are a class of phospholipids that incorporate a phosphoric acid headgroup into a diacylglycerol backbone. They are the second most abundant phospholipid in eukaryotic cell membranes, and contrary to phosphatidylcholine, it is concentrated with phosphatidylserine in the cell membrane's inner leaflet. In the visualization, all enzymes that are dark green in colour are membrane-localized. The first pathway synthesizes phosphatidylethanolamine from ethanolamine via the Kennedy pathway. First, the cytosol-localized enzyme choline/ethanolamine kinase catalyzes the conversion of choline into phosphocholine. Second, choline-phosphate cytidylyltransferase, localized to the endoplasmic reticulum membrane, catalyzes the conversion of phosphocholine to CDP-choline. Last, choline/ethanolaminephosphotransferase catalyzes phosphatidylcholine biosynthesis from CDP-choline. It requires either magnesium or manganese ions as cofactors. Phosphatidylethanolamine is also synthesized from phosphatidylserine at the mitochondrial inner membrane by phosphatidylserine decarboxylase. Phosphatidylserine, itself, is synthesized using a base-exchange reaction with phosphatidylcholine. This reaction is catalyzed by phosphatidylserine synthase which is located in the endoplasmic reticulum membrane.

Proteins:
Phosphatidylserine decarboxylase proenzyme, mitochondrial (PISD, Q58DH2); Ethanolamine-phosphate cytidylyltransferase (PCYT2, Q5EA75); Choline kinase alpha (CHKA, F1MI39); Phosphatidylserine synthase 1 (PTDSS1, Q2KHY9); Ethanolaminephosphotransferase 1 (SELENOI, Q17QM4)

Metabolites:
Adenosine diphosphate; Adenosine triphosphate; CDP-Ethanolamine; Carbon dioxide; Choline; Cytidine monophosphate; Cytidine triphosphate; DG(20:0/22:5(4Z,7Z,10Z,13Z,16Z)/0:0); Ethanolamine; Hydrogen Ion; L-Serine; O-Phosphoethanolamine; PC(20:0/22:5(4Z,7Z,10Z,13Z,16Z)); PE(20:0/22:5(4Z,7Z,10Z,13Z,16Z)); PS(20:0/22:5(4Z,7Z,10Z,13Z,16Z)); Pyrophosphate

Steps:
1. PC(20:0/22:5(4Z,7Z,10Z,13Z,16Z)) + L-Serine => Choline + PS(20:0/22:5(4Z,7Z,10Z,13Z,16Z)); catalysed by Phosphatidylserine synthase 1 (PTDSS1); EC 2.7.8.-
2. Transport: PS(20:0/22:5(4Z,7Z,10Z,13Z,16Z)) [Endoplasmic Reticulum Membrane] => PS(20:0/22:5(4Z,7Z,10Z,13Z,16Z)) [Mitochondrial Inner Membrane]
3. PS(20:0/22:5(4Z,7Z,10Z,13Z,16Z)) => PE(20:0/22:5(4Z,7Z,10Z,13Z,16Z)) + Carbon dioxide; catalysed by Phosphatidylserine decarboxylase proenzyme, mitochondrial (PISD)
4. Transport: PE(20:0/22:5(4Z,7Z,10Z,13Z,16Z)) [Endoplasmic Reticulum Membrane] => PE(20:0/22:5(4Z,7Z,10Z,13Z,16Z)) [Mitochondrial Inner Membrane]
5. Ethanolamine + Adenosine triphosphate => Adenosine diphosphate + Hydrogen Ion + O-Phosphoethanolamine; catalysed by Choline kinase alpha (CHKA); EC 2.7.1.82
6. Cytidine triphosphate + O-Phosphoethanolamine => CDP-Ethanolamine + Pyrophosphate; catalysed by Ethanolamine-phosphate cytidylyltransferase (PCYT2); EC 2.7.7.14
7. DG(20:0/22:5(4Z,7Z,10Z,13Z,16Z)/0:0) + CDP-Ethanolamine => Cytidine monophosphate + PE(20:0/22:5(4Z,7Z,10Z,13Z,16Z)); catalysed by Ethanolaminephosphotransferase 1 (SELENOI)

Linked pathways:
Phosphatidylcholine Biosynthesis via PC(20:0/22:5(4Z,7Z,10Z,13Z,16Z))

References:
PMID 19393038, PMID 16305752, PMID 6859873